904144.3 (emmamglass/bacterialvaginosis_interactions): Porphyrin and chlorophyll metabolism
Organism: Gardnerella greenwoodii 101
11 reactions and 11 genes.
The model file names no subsystems; reactions are grouped by the subsystem or pathway that their identifiers have in BiGG, VMH, KEGG or MetaCyc, so a group may be only a fragment of its pathway.
Identifiers like bpsa:BBU_1201 are KEGG genes, often of other species, which seem to stand in for this genome's matching genes.

reaction | equation | compartment | EC | gene rule | PMID
rxn38087_c: CobT | Dimethylbenzimidazole + Nicotinate ribonucleotide <=> alpha-Ribazole 5'-phosphate + H+ + Niacin | cytosol | 2.4.2.21 | bpsa:BBU_1201 | -
rxn03150_c: alpha-ribazole 5-phosphate phosphatase | H2O + alpha-Ribazole 5'-phosphate => alpha-Ribazole + Phosphate | cytosol | 3.1.3.73 | cjk:jk0669 | -
rxn38539_c: Magnesium-protoporphyrin IX chelatase | Mg + Protoporphyrin + H2O + ATP <=> Mg-protoporphyrin IX + ADP + Phosphate + 3 H+ | cytosol | 6.6.1.1 | mka:MK0192 or ssan:NX02_18490 | -
rxn07587_c: S-Adenosyl-L-Methionine:Cobalt-Precorrin-5B (C1)-Methyltransferase | Cobalt-precorrin 5B + S-Adenosyl-L-methionine <=> Cobalt-precorrin 6 + S-Adenosyl-homocysteine + H+ | cytosol | 2.1.1.195 | fpra:CG447_11805 or pth:PTH_0951 | -
rxn35413_c: Uroporphyrinogen Methyltransferase | UroporphyrinogenIII + 2 S-Adenosyl-L-methionine <=> 2 S-Adenosyl-homocysteine + H+ + Precorrin 2 | cytosol | 2.1.1.107 | tmb:Thimo_2640 | -
rxn02774_c: S-Adenosyl-L-methionine:uroporphyrin-III C-methyltransferase | Precorrin 2 + NAD <=> NADH + 2 H+ + Sirohydrochlorin | cytosol | 1.3.1.76 | tmb:Thimo_2640 | -
rxn37661_c: Anaerobic Cobalt Chelatase | Co2+ + Sirohydrochlorin <=> Cobalt-precorrin 2 + 2 H+ | cytosol | 4.99.1.3 | kal:KALB_1452 | -
rxn28987_c: Sirohydrochlorin Ferrochelatase | Fe2+ + Sirohydrochlorin <=> Siroheme + 2 H+ | cytosol | 4.99.1.4 | tmb:Thimo_2640 | -
rxn03540_c: adenosylcobyric acid synthase (glutamine-hydrolysing) | Adenosyl cobyrinate diamide + 4 H2O + 4 ATP + 4 L-Glutamine <=> Adenosylcobyric acid + 4 ADP + 4 Phosphate + 4 L-Glutamate + 4 H+ | cytosol | 6.3.5.10 | lgn:ABM34_00760 | -
rxn32318_c: Coproporphyrinogen-Iii:S-Adenosyl-L-Methionine Oxidoreductase(Decarboxylating) | CoproporphyrinogenIII + 2 S-Adenosyl-L-methionine <=> ProtoporphyrinogenIX + 2 5'-Deoxyadenosine + 2 CO2 + 2 L-Methionine | cytosol | 1.3.98.3, 1.3.99.22 | dfo:Dform_00671 | -
rxn38136_c: (S)-4-Amino-5-oxopentanoate 4,5-aminomutase | L-Glutamate1-semialdehyde <=> 5-Aminolevulinate | cytosol | 5.4.3.8 | ckp:ckrop_1905 | -